Alternate carbon metabolism in Saccharomyces cerevisiae S288C
Subsystem of The Consensus Genome-Scale Metabolic Model of Yeast (hongzhonglu/digital_cell_course), a genome-scale metabolic model of Saccharomyces cerevisiae S288C. It holds 8 reactions and 6 genes.

reaction | equation | compartment | EC | gene rule | PMID
S-formylglutathione hydralase | H2O + S-formylglutathione => formate + glutathione + H+ | cytoplasm | 3.1.2.12 | YJL068C | -
2-Deoxy-D-glucose 6-phosphate phosphohydrolase | H2O + 2-deoxy-D-glucose 6-phosphate <=> phosphate + 2-deoxy-D-glucose | cytoplasm | 3.1.3.68 | DOG2 or DOG1 | -
urea hydro-lyase (cyanamide-forming) | urea <=> H2O + Cyanamide | cytoplasm | 4.2.1.69 | DDI3 or DDI2 | -
4-nitrophenyl phosphate phosphohydrolase | H2O + 4-nitrophenyl phosphate <=> H+ + phosphate + 4-nitrophenol | cytoplasm | 3.1.3.41 | PHO13 | -
beta-glucosidase (methyl-alpha-D-glucoside) | H2O + methyl alpha-D-glucopyranoside <=> D-glucose + methanol | cytoplasm | 3.2.1.21 | - | -
arabinose reductase (D-arabinose) | D-arabinose + H+ + NADPH => NADP(+) + D-arabinitol | cytoplasm | - | - | -
Carboxylic ester hydrolases | acetate + H+ + Hydroquinone => H2O + 4-hydroxyphenyl acetate | cytoplasm | 3.1.1.-, 3.1.1.2 | - | -
3-oxopropanoate carboxy-lyase | H+ + 3-oxopropanoate => acetaldehyde + CO2 | cytoplasm | 4.1.1.-, 4.2.1.155 | - | -